Phenylalanine metabolism in Streptococcus equi subsp. zooepidemicus (strain ATCC 35246 / C74-63)
Subsystem of Path2Models BMID000000142687, a genome-scale metabolic model of Streptococcus equi subsp. zooepidemicus (strain ATCC 35246 / C74-63). It holds 2 reactions and 2 genes.
The model assigns no subsystems; reactions are grouped by the KEGG pathway of their KEGG reaction, so a group may be only a fragment of its pathway. Arrows are two-way because the pipeline did not curate directions.

- H(+) + NADH(2-) + acetyl-CoA(4-) <=> CoA + acetaldehyde + NAD(+) in the intracellular. acetaldehyde:NAD+ oxidoreductase (CoA-acetylating) (EC 1.2.1.10), encoded by SeseC_00051. KEGG R00228.
- H(+) + H2O + 2-phenylacetamide <=> H(+) + NH4(+) + phenylacetate in the intracellular. 2-phenylacetamide amidohydrolase (EC 3.5.1.4), encoded by SeseC_01512. KEGG R02540.